One subsystem of SRR9220164.asm1 (Gibbons-Lab/2021_microbiome_course_data), a genome-scale metabolic model of an organism or community that the file does not name: 15 reactions and 28 genes.
The model file names no subsystems; reactions are grouped by the subsystem or pathway that their identifiers have in BiGG, VMH, KEGG or MetaCyc, so a group may be only a fragment of its pathway.

1. Glucose 6-phosphate dehydrogenase, EC 1.1.1.363, 1.1.1.49
   D-Glucose 6-phosphate + Nicotinamide adenine dinucleotide phosphate <-> 6-phospho-D-glucono-1,5-lactone + H+ + Nicotinamide adenine dinucleotide phosphate - reduced  (cytosol)
   Genes: k141_95_159
   Rhea 15841, 15842; KEGG R00835; MetaNetX MNXR99907

2. 6-phosphogluconolactonase, EC 3.1.1.31
   6-phospho-D-glucono-1,5-lactone + H2O -> 6-Phospho-D-gluconate + H+  (cytosol)
   Genes: k141_267_32 or k141_94_18 or k141_95_159
   Rhea 12556, 12557; KEGG R02035; MetaNetX MNXR102539

3. 6-phosphogluconate dehydratase, EC 4.2.1.12
   6-Phospho-D-gluconate -> 2-Dehydro-3-deoxy-D-gluconate 6-phosphate + H2O  (cytosol)
   Genes: k141_249_45 or k141_88_7 or k141_95_158
   Rhea 17277, 17278; KEGG R02036; MetaNetX MNXR97898

4. 2-dehydro-3-deoxy-phosphogluconate aldolase, EC 4.1.2.14, 4.1.2.55
   2-Dehydro-3-deoxy-D-gluconate 6-phosphate -> Glyceraldehyde 3-phosphate + Pyruvate  (cytosol)
   Genes: k141_232_16 or k141_95_157
   Rhea 17089, 17090; KEGG R05605; MetaNetX MNXR97897

5. Transaldolase, EC 2.2.1.2
   Glyceraldehyde 3-phosphate + Sedoheptulose 7-phosphate <-> D-Erythrose 4-phosphate + D-Fructose 6-phosphate  (cytosol)
   Genes: k141_152_2 or k141_158_5 or k141_6_52
   Rhea 17053, 17054; KEGG R01827; MetaNetX MNXR104715

6. Sedoheptulose 1,7-bisphosphate D-glyceraldehyde-3-phosphate-lyase, EC 4.1.2.13
   Sedoheptulose 1,7-bisphosphate <-> Dihydroxyacetone phosphate + D-Erythrose 4-phosphate  (cytosol)
   Genes: k141_172_13 or k141_234_3 or k141_240_3 or k141_297_7 or k141_81_41
   Rhea 30167, 30168; KEGG R01829; MetaNetX MNXR99461

7. Transketolase, EC 2.2.1.1
   D-Erythrose 4-phosphate + D-Xylulose 5-phosphate <-> D-Fructose 6-phosphate + Glyceraldehyde 3-phosphate  (cytosol)
   Genes: k141_158_6 or k141_19_3
   Rhea 27626, 27627; KEGG R01830; MetaNetX MNXR104869

8. Transketolase, EC 2.2.1.1
   Alpha-D-Ribose 5-phosphate + D-Xylulose 5-phosphate <-> Glyceraldehyde 3-phosphate + Sedoheptulose 7-phosphate  (cytosol)
   Genes: k141_158_6 or k141_19_3
   MetaNetX MNXR104868

9. Phosphofructokinase (s7p), EC 2.7.1.11
   ATP + Sedoheptulose 7-phosphate -> ADP + H+ + Sedoheptulose 1,7-bisphosphate  (cytosol)
   Genes: k141_6_18
   Rhea 31443, 31444; KEGG R01843; MetaNetX MNXR102510

10. Sedoheptulose-bisphosphatase, EC 3.1.3.11, 3.1.3.37
   H2O + Sedoheptulose 1,7-bisphosphate -> Phosphate + Sedoheptulose 7-phosphate  (cytosol)
   Genes: k141_6_27
   Rhea 17461, 17462; KEGG R01845; MetaNetX MNXR104279

11. Phosphogluconate dehydrogenase, EC 1.1.1.351, 1.1.1.44
   6-Phospho-D-gluconate + Nicotinamide adenine dinucleotide phosphate -> CO2 + Nicotinamide adenine dinucleotide phosphate - reduced + D-Ribulose 5-phosphate  (cytosol)
   Genes: k141_201_61 or k141_81_27
   Rhea 10116, 10117; KEGG R01528; MetaNetX MNXR100389

12. Ribulose 5-phosphate 3-epimerase, EC 5.1.3.1
   D-Ribulose 5-phosphate <-> D-Xylulose 5-phosphate  (cytosol)
   Genes: k141_111_171 or k141_111_43 or k141_40_116
   Rhea 13677, 13678; KEGG R01529; MetaNetX MNXR104083

13. Ribose-5-phosphate isomerase, EC 5.3.1.6
   Alpha-D-Ribose 5-phosphate <-> D-Ribulose 5-phosphate  (cytosol)
   Genes: k141_108_13 or k141_40_110
   MetaNetX MNXR104084

14. Glucose 6 phosphate isomerase, EC 5.1.3.15, 5.3.1.9
   D-Glucose 6-phosphate <-> Beta D glucose 6 phosphate  (cytosol)
   Genes: k141_253_2
   MetaNetX MNXR99909

15. Beta-D-Glucose-6-phosphate NADP+ 1-oxoreductase, EC 1.1.1.363, 1.1.1.49
   Beta D glucose 6 phosphate + Nicotinamide adenine dinucleotide phosphate -> 6-phospho-D-glucono-1,5-lactone + H+ + Nicotinamide adenine dinucleotide phosphate - reduced  (cytosol)
   Genes: k141_95_159
   KEGG R02736; MetaNetX MNXR99903

Subsystem: Pentose phosphate pathway